beta-Alanine metabolism in Bacillus megaterium (strain ATCC 12872 / QMB1551)
Subsystem of Path2Models BMID000000140553, a genome-scale metabolic model of Bacillus megaterium (strain ATCC 12872 / QMB1551). It holds 13 reactions and 27 genes.
The model assigns no subsystems; reactions are grouped by the KEGG pathway of their KEGG reaction, so a group may be only a fragment of its pathway. Arrows are two-way because the pipeline did not curate directions.

1. 4-aminobutanal:NAD+ 1-oxidoreductase (MNXR337_i), EC 1.2.1.-, 1.2.1.19, 1.2.1.3
   H2O + 4-ammoniobutanal + NAD(+) <-> 2 H(+) + NADH(2-) + 4-aminobutanoate  (intracellular)
   Genes: BMQ_1564 or BMQ_1891 or BMQ_2140 or BMQ_2374 or BMQ_3373

2. 3-Oxopropanoate:NAD+ oxidoreductase (decarboxylating, CoA-acetylating) (MNXR3607_i), EC 1.2.1.-, 1.2.1.18, 1.2.1.27
   CoA + 3-oxopropanoate + NAD(+) <-> NADH(2-) + CO(2) + acetyl-CoA(4-)  (intracellular)
   Genes: BMQ_0490 or BMQ_4418

3. 3-Oxopropanoate:NADP+ oxidoreductase (decarboxylating, CoA-acetylating) (MNXR5704_i), EC 1.2.1.-, 1.2.1.18
   CO(2) + acetyl-CoA(4-) + NADPH <-> CoA + 3-oxopropanoate + NADP(+)  (intracellular)
   Genes: BMQ_0490 or BMQ_4418

4. beta-alanine:2-oxoglutarate aminotransferase (MNXR32735_i), EC 2.6.1.19, 2.6.1.55
   3-oxopropanoate + L-glutamate <-> beta-alanine zwitterion + 2-oxoglutarate  (intracellular)
   Genes: BMQ_0944 or BMQ_1073 or BMQ_2373 or BMQ_4078 or MetaCyc_GHSY_944_MONOMER or MetaCyc_GHSY_2373_MONOMER or MetaCyc_GHSY_4078_MONOMER

5. (R)-Pantoate:beta-alanine ligase (AMP-forming) (MNXR4088_i), EC 6.3.2.1
   H(+) + diphosphate(3-) + AMP + (R)-pantothenate <-> beta-alanine zwitterion + ATP + (R)-pantoate  (intracellular)
   Genes: BMQ_1391 or MetaCyc_GHSY_1391_MONOMER

6. L-aspartate 1-carboxy-lyase (beta-alanine-forming) (MNXR855_i), EC 4.1.1.11, 4.1.1.15
   H(+) + L-aspartate(1-) <-> CO(2) + beta-alanine zwitterion  (intracellular)
   Genes: BMQ_2467 or BMQ_1392 or MetaCyc_GHSY_1392_MONOMER

7. 3-aminopropanal:NAD+ oxidoreductase (MNXR938_i), EC 1.2.1.-, 1.2.1.19, 1.2.1.3, 1.2.1.5, 1.2.1.8
   H2O + 3-ammoniopropanal + NAD(+) <-> 2 H(+) + NADH(2-) + beta-alanine zwitterion  (intracellular)
   Genes: BMQ_1564 or BMQ_1891 or BMQ_2140 or BMQ_2374 or BMQ_3373

8. L-Alanine:3-oxopropanoate aminotransferase (MNXR738_i), EC 2.6.1.18
   3-oxopropanoate + L-alanine zwitterion <-> beta-alanine zwitterion + pyruvate  (intracellular)
   Genes: BMQ_0944 or BMQ_1073 or BMQ_2373 or BMQ_4078

9. N-Carbamoyl-beta-alanine amidohydrolase (MNXR5290_i), EC 3.5.1.6
   2 H(+) + H2O + N-carbamoyl-beta-alaninate <-> CO(2) + beta-alanine zwitterion + NH4(+)  (intracellular)
   Genes: MetaCyc_GHSY_1090_MONOMER

10. 5,6-Dihydrouracil:NADP+ oxidoreductase (MNXR1810_i), EC 1.3.1.1, 1.3.1.2
   H(+) + uracil + NADPH <-> NADP(+) + 5,6-dihydrouracil  (intracellular)
   Genes: MetaCyc_GHSY_4423_MONOMER

11. 5,6-Dihydrouracil amidohydrolase (MNXR1580_i), EC 3.5.2.2
   H2O + 5,6-dihydrouracil <-> H(+) + N-carbamoyl-beta-alaninate  (intracellular)
   Genes: BMQ_4422 or MetaCyc_GHSY_4422_MONOMER

12. S-adenosylmethioninamine:spermidine 3-aminopropyltransferase (MNXR4895_i), EC 2.5.1.16, 2.5.1.22
   H(+) + 5'-S-methyl-5'-thioadenosine + spermine(4+) <-> spermidine(3+) + S-adenosylmethioninaminium  (intracellular)
   Genes: BMQ_0780 or BMQ_5192 or MetaCyc_GHSY_5192_MONOMER

13. Propanoyl-CoA:(acceptor) 2,3-oxidoreductase (MNXR55842_i), EC 1.3.8.7, 1.3.99.3
   H(+) + propionyl-CoA(4-) + FAD <-> H(+) + FADH2 + acryloyl-CoA(4-)  (intracellular)
   Genes: BMQ_2353